Cardiolipin Biosynthesis CL(i-13:0/a-17:0/i-17:0/i-17:0) (SMP0056119, PW057037)

Organism: Homo sapiens
Category: Disease

Summary:
Cardiolipin (CL) is an important component of the inner mitochondrial membrane where it constitutes about 20% of the total lipid composition. It is essential for the optimal function of numerous enzymes that are involved in mitochondrial energy metabolism. (Wikipedia) Cardiolipin biosynthesis occurs mainly in the mitochondria, but there also exists an alternative synthesis route for CDP-diacylglycerol that takes place in the endoplasmic reticulum. This second route may supplement this pathway. All membrane-localized enzymes are coloured dark green in the image. First, dihydroxyacetone phosphate (or glycerone phosphate) from glycolysis is used by the cytosolic enzyme glycerol-3-phosphate dehydrogenase [NAD(+)] to synthesize sn-glycerol 3-phosphate. Second, the mitochondrial outer membrane enzyme glycerol-3-phosphate acyltransferase esterifies an acyl-group to the sn-1 position of sn-glycerol 3-phosphate to form 1-acyl-sn-glycerol 3-phosphate (lysophosphatidic acid or LPA). Third, the enzyme 1-acyl-sn-glycerol-3-phosphate acyltransferase converts LPA into phosphatidic acid (PA or 1,2-diacyl-sn-glycerol 3-phosphate) by esterifying an acyl-group to the sn-2 position of the glycerol backbone. PA is then transferred to the inner mitochondrial membrane to continue cardiolipin synthesis. Fourth, magnesium-dependent phosphatidate cytidylyltransferase catalyzes the conversion of PA into CDP-diacylglycerol. Fifth, CDP-diacylglycerol--glycerol-3-phosphate 3-phosphatidyltransferase synthesizes phosphatidylglycerophosphate (PGP). Sixth, phosphatidylglycerophosphatase and protein-tyrosine phosphatase dephosphorylates PGP to form phosphatidylglycerol (PG). Last, cardiolipin synthase catalyzes the synthesis of cardiolipin by transferring a phosphatidyl group from a second CDP-diacylglycerol to PG. It requires a divalent metal cation cofactor. Newly synthesized cardiolipins undergo remodeling, a process carried out by the enzyme tafazzin. A mutated tafazzin gene disrupts this post-synthetic remodeling and causes Barth syndrome (BTHS), an X-linked human disease (PMID: 16973164). BTHS patients seem to lack acyl specificity and consequently, many potential cardiolipin species can exist (PMID: 16226238).

Proteins:
Phosphatidate cytidylyltransferase 2 (CDS2, O95674); Cardiolipin synthase (CRLS1, Q9UJA2); CDP-diacylglycerol--glycerol-3-phosphate 3-phosphatidyltransferase, mitochondrial (PGS1, Q32NB8); Glycerol-3-phosphate acyltransferase 1, mitochondrial (GPAM, Q9HCL2); Glycerol-3-phosphate dehydrogenase [NAD(+)], cytoplasmic (GPD1, P21695); Phosphatidylglycerophosphatase and protein-tyrosine phosphatase 1 (PTPMT1, Q8WUK0); 1-acyl-sn-glycerol-3-phosphate acyltransferase epsilon (AGPAT5, Q9NUQ2)

Metabolites:
Anteisoheptadecanoyl-CoA; CDP-DG(i-13:0/a-17:0); CDP-DG(i-17:0/i-17:0); CL(i-13:0/a-17:0/i-17:0/i-17:0); Coenzyme A; Cytidine monophosphate; Cytidine triphosphate; Dihydroxyacetone phosphate; Glycerol 3-phosphate; Hydrogen Ion; Isotridecanoyl-CoA; LPA(i-13:0/0:0); NAD; NADH; PA(i-13:0/a-17:0); PG(i-13:0/a-17:0); PGP(i-13:0/a-17:0); Phosphate; Pyrophosphate; Water

Reactions and transport:
1. NADH + Dihydroxyacetone phosphate + Hydrogen Ion => NAD + Glycerol 3-phosphate; enzyme: Glycerol-3-phosphate dehydrogenase [NAD(+)], cytoplasmic (GPD1)
2. Isotridecanoyl-CoA + Glycerol 3-phosphate => Coenzyme A + LPA(i-13:0/0:0); enzyme: Glycerol-3-phosphate acyltransferase 1, mitochondrial (GPAM)
3. Anteisoheptadecanoyl-CoA + LPA(i-13:0/0:0) => Coenzyme A + PA(i-13:0/a-17:0); enzyme: 1-acyl-sn-glycerol-3-phosphate acyltransferase epsilon (AGPAT5)
4. Cytidine triphosphate + PA(i-13:0/a-17:0) => CDP-DG(i-13:0/a-17:0) + Pyrophosphate; enzyme: Phosphatidate cytidylyltransferase 2 (CDS2); EC 2.7.7.41
5. CDP-DG(i-13:0/a-17:0) + Glycerol 3-phosphate => Cytidine monophosphate + PGP(i-13:0/a-17:0); enzyme: CDP-diacylglycerol--glycerol-3-phosphate 3-phosphatidyltransferase, mitochondrial (PGS1); EC 2.7.8.5
6. Water + PGP(i-13:0/a-17:0) => PG(i-13:0/a-17:0) + Phosphate; enzyme: Phosphatidylglycerophosphatase and protein-tyrosine phosphatase 1 (PTPMT1)
7. CDP-DG(i-17:0/i-17:0) + PG(i-13:0/a-17:0) => Cytidine monophosphate + CL(i-13:0/a-17:0/i-17:0/i-17:0); enzyme: Cardiolipin synthase (CRLS1)

Linked pathways:
Glycolysis via Dihydroxyacetone phosphate

References:
PMID 16678169, PMID 21173190, PMID 22409430, PMID 18238778, PMID 16460752, PMID 24549054, PMID 7772607, PMID 14702039, PMID 17974005